Lactobacillus coryniformis subsp. coryniformis CECT 5711 (Tjmoutinho/Lactobacillus): Porphyrin and chlorophyll metabolism
Organism: Loigolactobacillus coryniformis subsp. coryniformis CECT 5711
24 reactions and 14 genes.
The model file names no subsystems; reactions are grouped by the subsystem or pathway that their identifiers have in BiGG, VMH, KEGG or MetaCyc, so a group may be only a fragment of its pathway.

reaction | equation | compartment | EC | gene rule | PMID
5-aminolevulinate hydro-lyase (adding 5-aminolevulinate and cyclizing; porphobilinogen-forming) | 2 5-Aminolevulinate => 2 H2O + H+ + Porphobilinogen | cytosol | 4.2.1.24 | 1185325_._3_._peg_._212 | -
porphobilinogen:(4-[2-carboxyethyl]-3-[carboxymethyl]pyrrol-2-yl)methyltransferase (hydrolysing) | H2O + 4 Porphobilinogen => 4 NH3 + Hydroxymethylbilane | cytosol | 2.5.1.61, 4.3.1.8 | 1185325_._3_._peg_._213 | -
Hydroxymethylbilane hydro-lyase(cyclizing) | Hydroxymethylbilane <=> H2O + UroporphyrinogenIII | cytosol | 4.2.1.75 | 1185325_._3_._peg_._223 | -
L-threonine-O-3-phosphate carboxy-lyase | H+ + L-Threonine phosphate => CO2 + (R)-1-Aminopropan-2-yl phosphate | cytosol | 4.1.1.81 | 1185325_._3_._peg_._235 | -
adenosylcobyric acid:(R)-1-aminopropan-2-yl phosphate ligase | ATP + (R)-1-Aminopropan-2-yl phosphate + Adenosylcobyric acid <=> ADP + Phosphate + H+ + Adenosyl cobinamide phosphate | cytosol | 6.3.1.10 | 1185325_._3_._peg_._232 | -
Adenosyl cobinamide kinase | ATP + Adenosyl cobinamide <=> ADP + H+ + Adenosyl cobinamide phosphate | cytosol | 2.7.1.156 | 1185325_._3_._peg_._209 | -
Adenosyl cobinamide phosphate guanyltransferase | GTP + Adenosyl cobinamide phosphate <=> PPi + H+ + Adenosylcobinamide-GDP | cytosol | 2.7.7.62 | 1185325_._3_._peg_._209 | -
Adenosylcobalamin 5'-phosphate synthase | alpha-Ribazole + Adenosylcobinamide-GDP <=> H+ + GMP + Calomide | cytosol | 2.7.8.26 | 1185325_._3_._peg_._208 | -
rxn04413 | GTP + Adenosyl cobinamide <=> GDP + H+ + Adenosyl cobinamide phosphate | cytosol | 2.7.1.156 | 1185325_._3_._peg_._209 | -
adenosylcobyric acid synthase (glutamine-hydrolysing) | 4 H2O + 4 ATP + 4 L-Glutamine + Adenosyl cobyrinate diamide <=> 4 ADP + 4 Phosphate + 4 L-Glutamate + 4 H+ + Adenosylcobyric acid | cytosol | 6.3.5.10 | 1185325_._3_._peg_._216 | -
L-Glutamate:tRNA(Glu) ligase (AMP-forming) | ATP + L-Glutamate + tRNA-Glu => PPi + AMP + H+ + L-Glutamyl-tRNA-Glu | cytosol | 6.1.1.17, 6.1.1.24 | 1185325_._3_._peg_._1925 | -
L-glutamate-semialdehyde: NADP+ oxidoreductase(L-glutamyl-tRNA(Glu)-forming) | NADPH + H+ + L-Glutamyl-tRNA-Glu <=> NADP + L-Glutamate1-semialdehyde + tRNA-Glu | cytosol | 1.2.1.70 | 1185325_._3_._peg_._214 | -
adenosylcobyric acid:(R)-1-aminopropan-2-ol ligase (ADP-forming) | ATP + 1-Aminopropan-2-ol + Adenosylcobyric acid <=> ADP + Phosphate + H+ + Adenosyl cobinamide | cytosol | 6.3.1.10 | 1185325_._3_._peg_._232 | -
Coproporphyrinogen:oxygen oxidoreductase(decarboxylating) | O2 + 2 H+ + CoproporphyrinogenIII <=> 2 H2O + 2 CO2 + ProtoporphyrinogenIX | cytosol | 1.3.3.3 | 1185325_._3_._peg_._171 | -
Nicotinate-nucleotide:dimethylbenzimidazole phospho-D-ribosyltransferase | Nicotinate ribonucleotide + Dimethylbenzimidazole <=> H+ + Niacin + alpha-Ribazole 5'-phosphate | cytosol | 2.4.2.21 | 1185325_._3_._peg_._1615 | -
alpha-ribazole 5-phosphate phosphatase | H2O + alpha-Ribazole 5'-phosphate => Phosphate + alpha-Ribazole | cytosol | 3.1.3.73 | - | -
S-Adenosyl-L-methionine:uroporphyrin-III C-methyltransferase | NAD + Precorrin 2 => NADH + 2 H+ + Sirohydrochlorin | cytosol | 1.3.1.76 | - | -
sirohydrochlorin cobalt-lyase | Co2+ + Sirohydrochlorin <=> 2 H+ + Cobalt-precorrin 2 | cytosol | 4.99.1.3 | 1185325_._3_._peg_._222 | -
S-Adenosyl-L-methionine:uroporphyrin-III C-methyltransferase | Sirohydrochlorin + Fe2+ => 2 H+ + Siroheme | cytosol | 4.99.1.4 | - | -
Protoporphyrinogen-IX:oxygen oxidoreductase | 6 H2O + 2 Protoporphyrin => 3 O2 + 2 ProtoporphyrinogenIX | cytosol | 1.3.3.4 | - | -
Uroporphyrinogen-III carboxy-lyase | 4 CO2 + CoproporphyrinogenIII => 4 H+ + UroporphyrinogenIII | cytosol | 4.1.1.37 | - | -
ATP:cobinamide Cobeta-adenosyltransferase | ATP + H+ + Cobinamide => Triphosphate + Adenosyl cobinamide | cytosol | 2.5.1.17 | - | -
Fe(II):oxygen oxidoreductase | 2 H2O + 4 fe3 => O2 + 4 H+ + 4 Fe2+ | cytosol | 1.16.3.1 | - | -
protoheme ferro-lyase (protoporphyrin-forming) | Protoporphyrin + Fe2+ <=> Heme + 2 H+ | cytosol | 4.99.1.1 | 1185325_._3_._peg_._5 | -